One subsystem of AGORA2 Streptococcus pneumoniae GA17328, a genome-scale metabolic model of Streptococcus pneumoniae GA17328, version 2.01: 123 reactions and 15 genes.

1. 14-methyl-hexa-decanoyl-ACP[acyl-carrier-protein] transferase, EC 2.3.1.180
   14-methyl-hexa-decanoyl-ACP + CoA <=> acyl carrier protein + fa12coa,Anteiso-C17:0 CoA Anteisoheptadecanoyl-CoA  (cytosol)
   Genes: SPAR49_RS06055
   MetaNetX MNXR53361

2. 2-methylbutanoyl-CoA[acyl-carrier-protein] transferase, EC 2.3.1.180
   2-methylbutanoyl-CoA(4-) + acyl carrier protein <=> 2-methylbutanoyl-ACP,2-methylbutyryl-ACP + CoA  (cytosol)
   Genes: SPAR49_RS06055
   MetaNetX MNXR53357

3. 12-methyl-tetra-decanoyl-ACP[acyl-carrier-protein] transferase, EC 2.3.1.180
   12-methyl-tetra-decanoyl-ACP + CoA <=> acyl carrier protein + fa4coa,Anteiso-C15:0 CoA Anteisopentadecanoyl-CoA  (cytosol)
   Genes: SPAR49_RS06055
   MetaNetX MNXR53360

4. 2-methylpropionyl-CoA[acyl-carrier-protein] transferase, EC 2.3.1.180
   acyl carrier protein + isobutyryl-CoA(4-) <=> 2-methylpropionyl-ACP,isobutyryl-ACP + CoA  (cytosol)
   Genes: SPAR49_RS06055
   MetaNetX MNXR53359

5. 14-methyl-pentadecanoyl-ACP[acyl-carrier-protein] transferase, EC 2.3.1.180
   14-methyl-pentadecanoyl-ACP + CoA <=> acyl carrier protein + fa6coa,Iso-C16:0 CoA Isohexadecanoyl-CoA  (cytosol)
   Genes: SPAR49_RS06055
   MetaNetX MNXR53365

6. 15-methyl-hexa-decanoyl-ACP[acyl-carrier-protein] transferase, EC 2.3.1.180
   15-methyl-hexa-decanoyl-ACP + CoA <=> acyl carrier protein + fa11coa, Iso-C17:0 CoA Isoheptadecanoyl-CoA  (cytosol)
   Genes: SPAR49_RS06055
   MetaNetX MNXR53363

7. 13-methyl-tetra-decanoyl-ACP[acyl-carrier-protein] transferase, EC 2.3.1.180
   13-methyl-tetra-decanoyl-ACP + CoA <=> acyl carrier protein + fa3coa,Iso-C15:0 CoA Isopentadecanoyl-CoA  (cytosol)
   Genes: SPAR49_RS06055
   MetaNetX MNXR53362

8. 12-methyl-tridecanoyl-ACP[acyl-carrier-protein] transferase, EC 2.3.1.180
   12-methyl-tridecanoyl-ACP + CoA <=> acyl carrier protein + fa1coa,Iso-C14:0 CoA Isotetradecanoyl-CoA  (cytosol)
   Genes: SPAR49_RS06055
   MetaNetX MNXR53364

9. 3-methylbutanoyl-CoA[acyl-carrier-protein] transferase, EC 2.3.1.180
   acyl carrier protein + Isovaleryl-CoA <=> 3-methylbutanoyl-ACP,isovaleryl-ACP + CoA  (cytosol)
   Genes: SPAR49_RS06055
   MetaNetX MNXR53358

10. hexadecanoyl-ACP[acyl-carrier-protein] transferase, EC 2.3.1.180
   CoA + Palmitoyl-ACP (n-C16:0ACP) <=> acyl carrier protein + Palmitoyl-CoA (n-C16:0CoA)  (cytosol)
   Genes: SPAR49_RS06055
   MetaNetX MNXR78083

11. stearyl-ACP[acyl-carrier-protein] transferase, EC 2.3.1.180
   CoA + Octadecanoyl-ACP (n-C18:0ACP) <=> acyl carrier protein + Stearoyl-CoA (n-C18:0CoA)  (cytosol)
   Genes: SPAR49_RS06055
   MetaNetX MNXR53368

12. tetradecanoyl-ACP[acyl-carrier-protein] transferase, EC 2.3.1.180
   CoA + Myristoyl-ACP (n-C14:0ACP) <=> acyl carrier protein + Tetradecanoyl-CoA (n-C14:0CoA)  (cytosol)
   Genes: SPAR49_RS06055
   MetaNetX MNXR53366

13. myristoyl-1-acylglycerol-3-phosphate O-acyltransferase, EC 2.3.1.51
   1-tetradecanoyl-sn-glycerol 3-phosphate + Tetradecanoyl-CoA (n-C14:0CoA) => CoA + 1,2-ditetradecanoyl-sn-glycerol 3-phosphate  (cytosol)
   Genes: SPAR49_RS11555
   MetaNetX MNXR94333

14. CDP-diacylglycerol synthetase (n-C14:0), EC 2.7.7.41
   CTP + H+ + 1,2-ditetradecanoyl-sn-glycerol 3-phosphate => CDP-1,2-ditetradecanoylglycerol + Diphosphate  (cytosol)
   Genes: SPAR49_RS05335
   MetaNetX MNXR82152

15. Phosphatidylglycerol synthase (n-C14:0), EC 2.7.8.5
   CDP-1,2-ditetradecanoylglycerol + Glycerol 3-phosphate => CMP + H+ + Phosphatidylglycerophosphate (ditetradecanoyl, n-C14:0)  (cytosol)
   Genes: SPAR49_RS0103905
   MetaNetX MNXR69693

16. phosphatidylglycerol phosphate phosphatase (n-C14:0), EC 3.1.3.27
   H2O + Phosphatidylglycerophosphate (ditetradecanoyl, n-C14:0) => Phosphatidylglycerol (ditetradecanoyl, n-C14:0) + phosphate  (cytosol)
   Genes: SPAR49_RS13055
   MetaNetX MNXR94243

17. myristoyl-cardiolipin synthase, EC 2.7.8.-
   2 Phosphatidylglycerol (ditetradecanoyl, n-C14:0) <=> cardiolipin (tetratetradecanoyl, n-C14:0) + Glycerol  (cytosol)
   Genes: SPAR49_RS05025
   MetaNetX MNXR94338

18. palmitoyl-cardiolipin synthase, EC 2.7.8.-
   2 Phosphatidylglycerol (dihexadecanoyl, n-C16:0) <=> cardiolipin (tetrahexadecanoyl, n-C16:0) + Glycerol  (cytosol)
   Genes: SPAR49_RS05025
   MetaNetX MNXR80553

19. stearoyl-cardiolipin synthase, EC 2.7.8.-
   2 Phosphatidylglycerol (dioctadecanoyl, n-C18:0) <=> cardiolipin (tetraoctadecanoyl, n-C18:0) + Glycerol  (cytosol)
   Genes: SPAR49_RS05025
   MetaNetX MNXR80555

20. anteisopentadecanoyl-cardiolipin synthase, EC 2.7.8.-
   2 Phosphatidylglycerol (12-methyl-tetradecanoyl, anteiso-C15) <=> cardiolipin (12-methyl-tetradecanoyl, anteiso-C15) + Glycerol  (cytosol)
   Genes: SPAR49_RS05025
   MetaNetX MNXR80560

21. anteisoheptadecanoyl-cardiolipin synthase, EC 2.7.8.-
   2 Phosphatidylglycerol (14-methyl-hexadecanoyl, anteiso-C17) <=> cardiolipin (14-methyl-hexadecanoyl, anteiso-C17) + Glycerol  (cytosol)
   Genes: SPAR49_RS05025
   MetaNetX MNXR80557

22. isotetradecanoyl-cardiolipin synthase, EC 2.7.8.-
   2 Phosphatidylglycerol (12-methyltridecanoyl, iso-C14) <=> cardiolipin (12-methyl-tridecanoyl, iso-C14) + Glycerol  (cytosol)
   Genes: SPAR49_RS05025
   MetaNetX MNXR80558

23. isopentadecanoyl-cardiolipin synthase, EC 2.7.8.-
   2 Phosphatidylglycerol (13-methyltetradecanoyl, iso-C15) <=> cardiolipin (13-methyl-tetradecanoyl, iso-C15) + Glycerol  (cytosol)
   Genes: SPAR49_RS05025
   MetaNetX MNXR80559

24. isohexadecanoyl-cardiolipin synthase, EC 2.7.8.-
   2 Phosphatidylglycerol (14-methylpentadecanoyl, iso-C16) <=> cardiolipin (14-methyl-pentadecanoyl, iso-C16) + Glycerol  (cytosol)
   Genes: SPAR49_RS05025
   MetaNetX MNXR80561

25. isoheptadecanoyl-cardiolipin synthase, EC 2.7.8.-
   2 Phosphatidylglycerol (15-methyl-hexadecanoyl, iso-C17) <=> cardiolipin (15-methyl-hexadecanoyl, iso-C17) + Glycerol  (cytosol)
   Genes: SPAR49_RS05025
   MetaNetX MNXR80556

26. Glycerol dehydrogenase, EC 1.1.1.6
   Glycerol + NAD+ => glycerone + H+ + NADH  (cytosol)
   Genes: SPAR49_RS05300
   MetaNetX MNXR69172

27. Glycerol Kinase, EC 2.7.1.30
   ATP + Glycerol => ADP + Glycerol 3-phosphate + H+  (cytosol)
   Genes: SPAR49_RS14720
   Rhea 21647; KEGG R00847; MetaNetX MNXR100348

28. glycerol-3-phosphate acyltransferase (C12:0), EC 2.3.1.15
   Dodecanoyl-ACP (n-C12:0ACP) + Glycerol 3-phosphate => 1-acyl-sn-glycerol 3-phosphate(2-) + acyl carrier protein  (cytosol)
   Genes: SPAR49_RS04320 and SPAR49_RS07995
   MetaNetX MNXR55513

29. 1-tetradecanoyl-sn-glycerol 3-phosphate O-acyltransferase (n-C12:0), EC 2.3.1.51
   1-acyl-sn-glycerol 3-phosphate(2-) + Dodecanoyl-ACP (n-C12:0ACP) => acyl carrier protein + 1,2-didodecanoyl-sn-glycerol 3-phosphate  (cytosol)
   Genes: SPAR49_RS11555
   MetaNetX MNXR68311

30. CDP-diacylglycerol synthetase (n-C12:0), EC 2.7.7.41
   CTP + H+ + 1,2-didodecanoyl-sn-glycerol 3-phosphate => CDP-1,2-didodecanoylglycerol + Diphosphate  (cytosol)
   Genes: SPAR49_RS05335
   MetaNetX MNXR68647

31. Phosphatidylglycerol synthase (n-C12:0), EC 2.7.8.5
   CDP-1,2-didodecanoylglycerol + Glycerol 3-phosphate => CMP + H+ + Phosphatidylglycerophosphate (didodecanoyl, n-C12:0)  (cytosol)
   Genes: SPAR49_RS0103905
   MetaNetX MNXR69692

32. phosphatidylglycerol phosphate phosphatase (n-C14:0), EC 3.1.3.27
   H2O + Phosphatidylglycerophosphate (didodecanoyl, n-C12:0) => Phosphatidylglycerol (didodecanoyl, n-C12:0) + phosphate  (cytosol)
   Genes: SPAR49_RS13055
   MetaNetX MNXR69680

33. glycerol-3-phosphate acyltransferase (C14:0), EC 2.3.1.15
   Glycerol 3-phosphate + Myristoyl-ACP (n-C14:0ACP) => 1-tetradecanoyl-sn-glycerol 3-phosphate + acyl carrier protein  (cytosol)
   Genes: SPAR49_RS04320 and SPAR49_RS07995
   MetaNetX MNXR69065

34. 1-tetradecanoyl-sn-glycerol 3-phosphate O-acyltransferase (n-C14:0), EC 2.3.1.51
   1-tetradecanoyl-sn-glycerol 3-phosphate + Myristoyl-ACP (n-C14:0ACP) => acyl carrier protein + 1,2-ditetradecanoyl-sn-glycerol 3-phosphate  (cytosol)
   Genes: SPAR49_RS11555
   MetaNetX MNXR81582

35. glycerol-3-phosphate acyltransferase (C14:1), EC 2.3.1.15
   Glycerol 3-phosphate + cis-tetradec-7-enoyl-[acyl-carrier protein] (n-C14:1) => 1-tetradec-7-enoyl-sn-glycerol 3-phosphate + acyl carrier protein  (cytosol)
   Genes: SPAR49_RS04320 and SPAR49_RS07995
   MetaNetX MNXR69066

36. 1-tetradec-7-enoyl-sn-glycerol 3-phosphate O-acyltransferase (n-C14:1), EC 2.3.1.51
   1-tetradec-7-enoyl-sn-glycerol 3-phosphate + cis-tetradec-7-enoyl-[acyl-carrier protein] (n-C14:1) => acyl carrier protein + 1,2-ditetradec-7-enoyl-sn-glycerol 3-phosphate  (cytosol)
   Genes: SPAR49_RS11555
   MetaNetX MNXR68313

37. CDP-diacylglycerol synthetase (n-C14:1), EC 2.7.7.41
   CTP + H+ + 1,2-ditetradec-7-enoyl-sn-glycerol 3-phosphate => CDP-1,2-ditetradec-7-enoylglycerol + Diphosphate  (cytosol)
   Genes: SPAR49_RS05335
   MetaNetX MNXR68649

38. Phosphatidylglycerol synthase (n-C14:1), EC 2.7.8.5
   CDP-1,2-ditetradec-7-enoylglycerol + Glycerol 3-phosphate => CMP + H+ + Phosphatidylglycerophosphate (ditetradec-7-enoyl, n-C14:1)  (cytosol)
   Genes: SPAR49_RS0103905
   MetaNetX MNXR69694

39. phosphatidylglycerol phosphate phosphatase (n-C14:1), EC 3.1.3.27
   H2O + Phosphatidylglycerophosphate (ditetradec-7-enoyl, n-C14:1) => Phosphatidylglycerol (ditetradec-7-enoyl, n-C14:1) + phosphate  (cytosol)
   Genes: SPAR49_RS13055
   MetaNetX MNXR94244

40. glycerol-3-phosphate acyltransferase (C16:0), EC 2.3.1.15
   Glycerol 3-phosphate + Palmitoyl-ACP (n-C16:0ACP) => 1-hexadecanoyl-sn-glycerol 3-phosphate + acyl carrier protein  (cytosol)
   Genes: SPAR49_RS04320 and SPAR49_RS07995
   MetaNetX MNXR69067

41. palmitoyl-1-acylglycerol-3-phosphate O-acyltransferase, EC 2.3.1.51
   1-hexadecanoyl-sn-glycerol 3-phosphate + Palmitoyl-CoA (n-C16:0CoA) => CoA + 1,2-dihexadecanoyl-sn-glycerol 3-phosphate  (cytosol)
   Genes: SPAR49_RS11555
   MetaNetX MNXR94332

42. CDP-diacylglycerol synthetase (n-C16:0), EC 2.7.7.41
   CTP + H+ + 1,2-dihexadecanoyl-sn-glycerol 3-phosphate => CDP-1,2-dihexadecanoylglycerol + Diphosphate  (cytosol)
   Genes: SPAR49_RS05335
   MetaNetX MNXR82153

43. Phosphatidylglycerol synthase (n-C16:0), EC 2.7.8.5
   CDP-1,2-dihexadecanoylglycerol + Glycerol 3-phosphate => CMP + H+ + Phosphatidylglycerophosphate (dihexadecanoyl, n-C16:0)  (cytosol)
   Genes: SPAR49_RS0103905
   MetaNetX MNXR69695

44. phosphatidylglycerol phosphate phosphatase (n-C16:0), EC 3.1.3.27
   H2O + Phosphatidylglycerophosphate (dihexadecanoyl, n-C16:0) => Phosphatidylglycerol (dihexadecanoyl, n-C16:0) + phosphate  (cytosol)
   Genes: SPAR49_RS13055
   MetaNetX MNXR69683

45. 1-hexadecanoyl-sn-glycerol 3-phosphate O-acyltransferase (n-C16:0), EC 2.3.1.51
   1-hexadecanoyl-sn-glycerol 3-phosphate + Palmitoyl-ACP (n-C16:0ACP) => acyl carrier protein + 1,2-dihexadecanoyl-sn-glycerol 3-phosphate  (cytosol)
   Genes: SPAR49_RS11555
   MetaNetX MNXR81583

46. glycerol-3-phosphate acyltransferase (C16:1), EC 2.3.1.15
   Glycerol 3-phosphate + cis-hexadec-9-enoyl-[acyl-carrier protein] (n-C16:1) => 1-hexadec-9-enoyl-sn-glycerol 3-phosphate + acyl carrier protein  (cytosol)
   Genes: SPAR49_RS07995 and SPAR49_RS04320
   MetaNetX MNXR82925

47. 1-hexadec-7-enoyl-sn-glycerol 3-phosphate O-acyltransferase (n-C16:1), EC 2.3.1.51
   1-hexadec-9-enoyl-sn-glycerol 3-phosphate + cis-hexadec-9-enoyl-[acyl-carrier protein] (n-C16:1) => acyl carrier protein + 1,2-dihexadec-9-enoyl-sn-glycerol 3-phosphate  (cytosol)
   Genes: SPAR49_RS11555
   MetaNetX MNXR81585

48. CDP-diacylglycerol synthetase (n-C16:1), EC 2.7.7.41
   CTP + H+ + 1,2-dihexadec-9-enoyl-sn-glycerol 3-phosphate => CDP-1,2-dihexadec-9-enoylglycerol + Diphosphate  (cytosol)
   Genes: SPAR49_RS05335
   MetaNetX MNXR68652

49. Phosphatidylglycerol synthase (n-C16:1), EC 2.7.8.5
   CDP-1,2-dihexadec-9-enoylglycerol + Glycerol 3-phosphate => CMP + H+ + Phosphatidylglycerophosphate (dihexadec-9-enoyl, n-C16:1)  (cytosol)
   Genes: SPAR49_RS0103905
   MetaNetX MNXR69697

50. phosphatidylglycerol phosphate phosphatase (n-C16:1), EC 3.1.3.27
   H2O + Phosphatidylglycerophosphate (dihexadec-9-enoyl, n-C16:1) => Phosphatidylglycerol (dihexadec-9-enoyl, n-C16:1) + phosphate  (cytosol)
   Genes: SPAR49_RS13055
   MetaNetX MNXR69685

51. glycerol-3-phosphate acyltransferase (C18:0), EC 2.3.1.15
   Glycerol 3-phosphate + Octadecanoyl-ACP (n-C18:0ACP) => 1-octadecanoyl-sn-glycerol 3-phosphate + acyl carrier protein  (cytosol)
   Genes: SPAR49_RS04320 and SPAR49_RS07995
   MetaNetX MNXR82926

52. stearoyl-1-acylglycerol-3-phosphate O-acyltransferase, EC 2.3.1.51
   1-octadecanoyl-sn-glycerol 3-phosphate + Stearoyl-CoA (n-C18:0CoA) => CoA + 1,2-dioctadecanoyl-sn-glycerol 3-phosphate  (cytosol)
   Genes: SPAR49_RS11555
   MetaNetX MNXR94334

53. CDP-diacylglycerol synthetase (n-C18:0), EC 2.7.7.41
   CTP + H+ + 1,2-dioctadecanoyl-sn-glycerol 3-phosphate => CDP-1,2-dioctadecanoylglycerol + Diphosphate  (cytosol)
   Genes: SPAR49_RS05335
   MetaNetX MNXR82154

54. Phosphatidylglycerol synthase (n-C18:0), EC 2.7.8.5
   CDP-1,2-dioctadecanoylglycerol + Glycerol 3-phosphate => CMP + H+ + Phosphatidylglycerophosphate (dioctadecanoyl, n-C18:0)  (cytosol)
   Genes: SPAR49_RS0103905
   MetaNetX MNXR69698

55. phosphatidylglycerol phosphate phosphatase (n-C18:0), EC 3.1.3.27
   H2O + Phosphatidylglycerophosphate (dioctadecanoyl, n-C18:0) => Phosphatidylglycerol (dioctadecanoyl, n-C18:0) + phosphate  (cytosol)
   Genes: SPAR49_RS13055
   MetaNetX MNXR69686

56. Phosphatidylserine syntase (n-C18:0), EC 2.7.8.8
   CDP-1,2-dioctadecanoylglycerol + L-serine => CMP + H+ + phosphatidylserine (dioctadecanoyl, n-C18:0)  (cytosol)
   MetaNetX MNXR69817

57. Phosphatidylserine decarboxylase (n-C18:0), EC 4.1.1.65
   H+ + phosphatidylserine (dioctadecanoyl, n-C18:0) => CO2 + phosphatidylethanolamine (dioctadecanoyl, n-C18:0)  (cytosol)
   MetaNetX MNXR69806

58. Phosphatidate phosphatase (n-C18:0), EC 3.1.3.4
   H2O + 1,2-dioctadecanoyl-sn-glycerol 3-phosphate => 1,2-Diacyl-sn-glycerol (dioctadecanoyl, n-C18:0) + phosphate  (cytosol)
   MetaNetX MNXR94236

59. diacylglycerol kinase (n-C18:0), EC 2.7.1.107
   1,2-Diacyl-sn-glycerol (dioctadecanoyl, n-C18:0) + ATP => ADP + H+ + 1,2-dioctadecanoyl-sn-glycerol 3-phosphate  (cytosol)
   Genes: SPAR49_RS08595
   MetaNetX MNXR94183

60. 1-octadecanoyl-sn-glycerol 3-phosphate O-acyltransferase (n-C18:0), EC 2.3.1.51
   1-octadecanoyl-sn-glycerol 3-phosphate + Octadecanoyl-ACP (n-C18:0ACP) => acyl carrier protein + 1,2-dioctadecanoyl-sn-glycerol 3-phosphate  (cytosol)
   Genes: SPAR49_RS11555
   MetaNetX MNXR81586

61. glycerol-3-phosphate acyltransferase (C18:1), EC 2.3.1.15
   Glycerol 3-phosphate + cis-octadec-11-enoyl-[acyl-carrier protein] (n-C18:1) => 1-octadec-11-enoyl-sn-glycerol 3-phosphate + acyl carrier protein  (cytosol)
   Genes: SPAR49_RS04320 and SPAR49_RS07995
   MetaNetX MNXR82928

62. 1-octadec-7-enoyl-sn-glycerol 3-phosphate O-acyltransferase (n-C18:1), EC 2.3.1.51
   1-octadec-11-enoyl-sn-glycerol 3-phosphate + cis-octadec-11-enoyl-[acyl-carrier protein] (n-C18:1) => acyl carrier protein + 1,2-dioctadec-11-enoyl-sn-glycerol 3-phosphate  (cytosol)
   Genes: SPAR49_RS11555
   MetaNetX MNXR81588

63. CDP-diacylglycerol synthetase (n-C18:1), EC 2.7.7.41
   CTP + H+ + 1,2-dioctadec-11-enoyl-sn-glycerol 3-phosphate => CDP-1,2-dioctadec-11-enoylglycerol + Diphosphate  (cytosol)
   Genes: SPAR49_RS05335
   MetaNetX MNXR68654

64. Phosphatidylglycerol synthase (n-C18:1), EC 2.7.8.5
   CDP-1,2-dioctadec-11-enoylglycerol + Glycerol 3-phosphate => CMP + H+ + Phosphatidylglycerophosphate (dioctadec-11-enoyl, n-C18:1)  (cytosol)
   Genes: SPAR49_RS0103905
   MetaNetX MNXR69699

65. phosphatidylglycerol phosphate phosphatase (n-C18:1), EC 3.1.3.27
   H2O + Phosphatidylglycerophosphate (dioctadec-11-enoyl, n-C18:1) => Phosphatidylglycerol (dioctadec-11-enoyl, n-C18:1) + phosphate  (cytosol)
   Genes: SPAR49_RS13055
   MetaNetX MNXR69687

66. anteisopentadecanoyl-glycerol-3-phosphate O-acyltransferase, EC 2.3.1.15
   fa4coa,Anteiso-C15:0 CoA Anteisopentadecanoyl-CoA + Glycerol 3-phosphate + H+ => 1-anteisopentadecanoyl-sn-glycerol 3-phosphate (12-methyl-tetradecanoyl, anteiso-C15) + CoA  (cytosol)
   Genes: SPAR49_RS04320 and SPAR49_RS07995
   MetaNetX MNXR28666

67. anteisopentadecanoyl-1-acylglycerol-3-phosphate O-acyltransferase, EC 2.3.1.51
   1-anteisopentadecanoyl-sn-glycerol 3-phosphate (12-methyl-tetradecanoyl, anteiso-C15) + fa4coa,Anteiso-C15:0 CoA Anteisopentadecanoyl-CoA => CoA + H+ + 1,2-dianteisopentadecanoyl-sn-glycerol 3-phosphate (12-methyl-tetradecanoyl, anteiso-C15)  (cytosol)
   Genes: SPAR49_RS11555
   MetaNetX MNXR28675

68. anteisopentadecanoyl-phosphatidate cytidylyltransferase, EC 2.7.7.41
   CTP + H+ + 1,2-dianteisopentadecanoyl-sn-glycerol 3-phosphate (12-methyl-tetradecanoyl, anteiso-C15) => CDP-1,2-dianteisopentadecanoylglycerol (12-methyl-tetradecanoyl, anteiso-C15) + Diphosphate  (cytosol)
   Genes: SPAR49_RS05335
   MetaNetX MNXR80505

69. anteisopentadecanoyl-CDPdiacylglycerolsn-glycerol-3-phosphate 3-phosphatidyltransferase, EC 2.7.8.5
   CDP-1,2-dianteisopentadecanoylglycerol (12-methyl-tetradecanoyl, anteiso-C15) + Glycerol 3-phosphate => CMP + H+ + Phosphatidylglycerophosphate (12-methyl-tetradecanoyl, anteiso-C15)  (cytosol)
   Genes: SPAR49_RS0103905
   MetaNetX MNXR28720

70. anteisopentadecanoyl-Phosphatidylglycerophosphate phosphohydrolase, EC 3.1.3.27
   H2O + Phosphatidylglycerophosphate (12-methyl-tetradecanoyl, anteiso-C15) => Phosphatidylglycerol (12-methyl-tetradecanoyl, anteiso-C15) + phosphate  (cytosol)
   Genes: SPAR49_RS13055
   MetaNetX MNXR28726

71. anteisoheptadecanoyl-glycerol-3-phosphate O-acyltransferase, EC 2.3.1.15
   fa12coa,Anteiso-C17:0 CoA Anteisoheptadecanoyl-CoA + Glycerol 3-phosphate => 1-anteisoheptadecanoyl-sn-glycerol 3-phosphate (14-methyl-hexadecanoyl, anteiso-C17) + CoA  (cytosol)
   Genes: SPAR49_RS07995 and SPAR49_RS04320
   MetaNetX MNXR28663

72. anteisoheptadecanoyl-1-acylglycerol-3-phosphate O-acyltransferase, EC 2.3.1.51
   1-anteisoheptadecanoyl-sn-glycerol 3-phosphate (14-methyl-hexadecanoyl, anteiso-C17) + fa12coa,Anteiso-C17:0 CoA Anteisoheptadecanoyl-CoA => CoA + 1,2-dianteisoheptadecanoyl-sn-glycerol 3-phosphate (14-methyl-hexadecanoyl, anteiso-C17)  (cytosol)
   Genes: SPAR49_RS11555
   MetaNetX MNXR28671

73. anteisoheptadecanoyl-phosphatidate cytidylyltransferase, EC 2.7.7.41
   CTP + H+ + 1,2-dianteisoheptadecanoyl-sn-glycerol 3-phosphate (14-methyl-hexadecanoyl, anteiso-C17) => CDP-1,2-dianteisoheptadecanoylglycerol (14-methyl-hexadecanoyl, anteiso-C17) + Diphosphate  (cytosol)
   Genes: SPAR49_RS05335
   MetaNetX MNXR80502

74. anteisoheptadecanoyl-CDPdiacylglycerolsn-glycerol-3-phosphate 3-phosphatidyltransferase, EC 2.7.8.5
   CDP-1,2-dianteisoheptadecanoylglycerol (14-methyl-hexadecanoyl, anteiso-C17) + Glycerol 3-phosphate => CMP + H+ + Phosphatidylglycerophosphate (14-methyl-hexadecanoyl, anteiso-C17)  (cytosol)
   Genes: SPAR49_RS0103905
   MetaNetX MNXR28717

75. anteisoheptadecanoyl-Phosphatidylglycerophosphate phosphohydrolase, EC 3.1.3.27
   H2O + Phosphatidylglycerophosphate (14-methyl-hexadecanoyl, anteiso-C17) => Phosphatidylglycerol (14-methyl-hexadecanoyl, anteiso-C17) + phosphate  (cytosol)
   Genes: SPAR49_RS13055
   MetaNetX MNXR28723

76. anteisoheptadecanoyl-CDPdiacylglycerol-serine O-phosphatidyltransferase, EC 2.7.8.8
   CDP-1,2-dianteisoheptadecanoylglycerol (14-methyl-hexadecanoyl, anteiso-C17) + L-serine => CMP + H+ + Phosphatidylserine (14-methyl-hexadecanoyl, anteiso-C17)  (cytosol)
   MetaNetX MNXR28684

77. anteisoheptadecanoyl-phosphatidylserine decarboxylase, EC 4.1.1.65
   H+ + Phosphatidylserine (14-methyl-hexadecanoyl, anteiso-C17) => CO2 + Phosphatidylethanolamine (14-methyl-hexadecanoyl, anteiso-C17)  (cytosol)
   MetaNetX MNXR28690

78. anteisoheptadecanoyl-phosphatidic acid phosphatase, EC 3.1.3.4
   H2O + 1,2-dianteisoheptadecanoyl-sn-glycerol 3-phosphate (14-methyl-hexadecanoyl, anteiso-C17) => 1,2-Dianteisoheptadecanoyl-sn-glycerol + phosphate  (cytosol)
   MetaNetX MNXR28696

79. anteisoheptadecanoyl-UDP-glucosyltransferase (monoglucosyl)
   1,2-Dianteisoheptadecanoyl-sn-glycerol + UDPglucose <=> H+ + Monoglucosyl-1,2 dianteisoheptadecanoylglycerol + UDP  (cytosol)
   MetaNetX MNXR80529

80. anteisoheptadecanoyl-UDP-glucosyltransferase (diglucosyl)
   Monoglucosyl-1,2 dianteisoheptadecanoylglycerol + UDPglucose <=> Diglucosyl-1,2 dianteisoheptadecanoylglycerol + H+ + UDP  (cytosol)
   MetaNetX MNXR80520

81. anteisoheptadecanoyl-Diacylglycerol kinase, EC 2.7.1.107
   1,2-Dianteisoheptadecanoyl-sn-glycerol + ATP => ADP + H+ + 1,2-dianteisoheptadecanoyl-sn-glycerol 3-phosphate (14-methyl-hexadecanoyl, anteiso-C17)  (cytosol)
   Genes: SPAR49_RS08595
   MetaNetX MNXR28711

82. isotetradecanoyl-glycerol-3-phosphate O-acyltransferase, EC 2.3.1.15
   Glycerol 3-phosphate + H+ + fa1coa,Iso-C14:0 CoA Isotetradecanoyl-CoA => 1-isotetradecanoyl-sn-glycerol 3-phosphate (12-methyl-tridecanoyl, iso-C14) + CoA  (cytosol)
   Genes: SPAR49_RS04320 and SPAR49_RS07995
   MetaNetX MNXR28664

83. isotetradecanoyl-1-acylglycerol-3-phosphate O-acyltransferase, EC 2.3.1.51
   1-isotetradecanoyl-sn-glycerol 3-phosphate (12-methyl-tridecanoyl, iso-C14) + fa1coa,Iso-C14:0 CoA Isotetradecanoyl-CoA => CoA + H+ + 1,2-diisotetradecanoyl-sn-glycerol 3-phosphate (12-methyl-tridecanoyl, iso-C14)  (cytosol)
   Genes: SPAR49_RS11555
   MetaNetX MNXR28673

84. isotetradecanoyl-phosphatidate cytidylyltransferase, EC 2.7.7.41
   CTP + H+ + 1,2-diisotetradecanoyl-sn-glycerol 3-phosphate (12-methyl-tridecanoyl, iso-C14) => CDP-1,2-diisotetradecanoylglycerol (12-methyl-tridecanoyl, iso-C14) + Diphosphate  (cytosol)
   Genes: SPAR49_RS05335
   MetaNetX MNXR80503

85. isotetradecanoyl-CDPdiacylglycerolsn-glycerol-3-phosphate 3-phosphatidyltransferase, EC 2.7.8.5
   CDP-1,2-diisotetradecanoylglycerol (12-methyl-tridecanoyl, iso-C14) + Glycerol 3-phosphate => CMP + H+ + Phosphatidylglycerophosphate (12-methyltridecanoyl, iso-C14)  (cytosol)
   Genes: SPAR49_RS0103905
   MetaNetX MNXR28718

86. isotetradecanoyl-Phosphatidylglycerophosphate phosphohydrolase, EC 3.1.3.27
   H2O + Phosphatidylglycerophosphate (12-methyltridecanoyl, iso-C14) => Phosphatidylglycerol (12-methyltridecanoyl, iso-C14) + phosphate  (cytosol)
   Genes: SPAR49_RS13055
   MetaNetX MNXR28724

87. isopentadecanoyl-glycerol-3-phosphate O-acyltransferase, EC 2.3.1.15
   Glycerol 3-phosphate + H+ + fa3coa,Iso-C15:0 CoA Isopentadecanoyl-CoA => 1-isopentadecanoyl-sn-glycerol 3-phosphate (13-methyl-tetradecanoyl, iso-C15) + CoA  (cytosol)
   Genes: SPAR49_RS04320 and SPAR49_RS07995
   MetaNetX MNXR28665

88. isopentadecanoyl-1-acylglycerol-3-phosphate O-acyltransferase, EC 2.3.1.51
   1-isopentadecanoyl-sn-glycerol 3-phosphate (13-methyl-tetradecanoyl, iso-C15) + fa3coa,Iso-C15:0 CoA Isopentadecanoyl-CoA => CoA + H+ + 1,2-diisopentadecanoyl-sn-glycerol 3-phosphate (13-methyl-tetradecanoyl, iso-C15)  (cytosol)
   Genes: SPAR49_RS11555
   MetaNetX MNXR28674

89. isopentadecanoyl-phosphatidate cytidylyltransferase, EC 2.7.7.41
   CTP + H+ + 1,2-diisopentadecanoyl-sn-glycerol 3-phosphate (13-methyl-tetradecanoyl, iso-C15) => CDP-1,2-diisopentadecanoylglycerol (13-methyl-tetradecanoyl, iso-C15) + Diphosphate  (cytosol)
   Genes: SPAR49_RS05335
   MetaNetX MNXR80504

90. isopentadecanoyl-CDPdiacylglycerolsn-glycerol-3-phosphate 3-phosphatidyltransferase, EC 2.7.8.5
   CDP-1,2-diisopentadecanoylglycerol (13-methyl-tetradecanoyl, iso-C15) + Glycerol 3-phosphate => CMP + H+ + Phosphatidylglycerophosphate (13-methyltetradecanoyl, iso-C15)  (cytosol)
   Genes: SPAR49_RS0103905
   MetaNetX MNXR28719

91. isopentadecanoyl-Phosphatidylglycerophosphate phosphohydrolase, EC 3.1.3.27
   H2O + Phosphatidylglycerophosphate (13-methyltetradecanoyl, iso-C15) => Phosphatidylglycerol (13-methyltetradecanoyl, iso-C15) + phosphate  (cytosol)
   Genes: SPAR49_RS13055
   MetaNetX MNXR28725

92. isohexadecanoyl-glycerol-3-phosphate O-acyltransferase, EC 2.3.1.15
   Glycerol 3-phosphate + H+ + fa6coa,Iso-C16:0 CoA Isohexadecanoyl-CoA => 1-isohexadecanoyl-sn-glycerol 3-phosphate (14-methyl-pentadecanoyl, iso-C16) + CoA  (cytosol)
   Genes: SPAR49_RS07995 and SPAR49_RS04320
   MetaNetX MNXR28667

93. isohexadecanoyl-1-acylglycerol-3-phosphate O-acyltransferase, EC 2.3.1.51
   1-isohexadecanoyl-sn-glycerol 3-phosphate (14-methyl-pentadecanoyl, iso-C16) + fa6coa,Iso-C16:0 CoA Isohexadecanoyl-CoA => CoA + H+ + 1,2-diisohexadecanoyl-sn-glycerol 3-phosphate (14-methyl-pentadecanoyl, iso-C16)  (cytosol)
   Genes: SPAR49_RS11555
   MetaNetX MNXR28676

94. isohexadecanoyl-phosphatidate cytidylyltransferase, EC 2.7.7.41
   CTP + H+ + 1,2-diisohexadecanoyl-sn-glycerol 3-phosphate (14-methyl-pentadecanoyl, iso-C16) => CDP-1,2-diisohexadecanoylglycerol (14-methyl-pentadecanoyl, iso-C16) + Diphosphate  (cytosol)
   Genes: SPAR49_RS05335
   MetaNetX MNXR80506

95. isohexadecanoyl-CDPdiacylglycerolsn-glycerol-3-phosphate 3-phosphatidyltransferase, EC 2.7.8.5
   CDP-1,2-diisohexadecanoylglycerol (14-methyl-pentadecanoyl, iso-C16) + Glycerol 3-phosphate => CMP + H+ + Phosphatidylglycerophosphate (14-methylpentadecanoyl, iso-C16)  (cytosol)
   Genes: SPAR49_RS0103905
   MetaNetX MNXR28721

96. isohexadecanoyl-Phosphatidylglycerophosphate phosphohydrolase, EC 3.1.3.27
   H2O + Phosphatidylglycerophosphate (14-methylpentadecanoyl, iso-C16) => Phosphatidylglycerol (14-methylpentadecanoyl, iso-C16) + phosphate  (cytosol)
   Genes: SPAR49_RS13055
   MetaNetX MNXR28727

97. isoheptadecanoyl-glycerol-3-phosphate O-acyltransferase, EC 2.3.1.15
   Glycerol 3-phosphate + fa11coa, Iso-C17:0 CoA Isoheptadecanoyl-CoA => 1-isoheptadecanoyl-sn-glycerol 3-phosphate (15-methyl-hexadecanoyl, iso-C17) + CoA  (cytosol)
   Genes: SPAR49_RS07995 and SPAR49_RS04320
   MetaNetX MNXR28662

98. isoheptadecanoyl-1-acylglycerol-3-phosphate O-acyltransferase, EC 2.3.1.51
   1-isoheptadecanoyl-sn-glycerol 3-phosphate (15-methyl-hexadecanoyl, iso-C17) + fa11coa, Iso-C17:0 CoA Isoheptadecanoyl-CoA => CoA + 1,2-diisoheptadecanoyl-sn-glycerol 3-phosphate (15-methyl-hexadecanoyl, iso-C17)  (cytosol)
   Genes: SPAR49_RS11555
   MetaNetX MNXR28672

99. isoheptadecanoyl-phosphatidate cytidylyltransferase, EC 2.7.7.41
   CTP + H+ + 1,2-diisoheptadecanoyl-sn-glycerol 3-phosphate (15-methyl-hexadecanoyl, iso-C17) => CDP-1,2-diisoheptadecanoylglycerol (15-methyl-hexadecanoyl, iso-C17) + Diphosphate  (cytosol)
   Genes: SPAR49_RS05335
   MetaNetX MNXR80501

100. isoheptadecanoyl-CDPdiacylglycerolsn-glycerol-3-phosphate 3-phosphatidyltransferase, EC 2.7.8.5
   CDP-1,2-diisoheptadecanoylglycerol (15-methyl-hexadecanoyl, iso-C17) + Glycerol 3-phosphate => CMP + H+ + Phosphatidylglycerophosphate (15-methyl-hexadecanoyl, iso-C17)  (cytosol)
   Genes: SPAR49_RS0103905
   MetaNetX MNXR28716

101. isoheptadecanoyl-Phosphatidylglycerophosphate phosphohydrolase, EC 3.1.3.27
   H2O + Phosphatidylglycerophosphate (15-methyl-hexadecanoyl, iso-C17) => Phosphatidylglycerol (15-methyl-hexadecanoyl, iso-C17) + phosphate  (cytosol)
   Genes: SPAR49_RS13055
   MetaNetX MNXR28722

102. isoheptadecanoyl-CDPdiacylglycerol-serine O-phosphatidyltransferase, EC 2.7.8.8
   CDP-1,2-diisoheptadecanoylglycerol (15-methyl-hexadecanoyl, iso-C17) + L-serine => CMP + H+ + Phosphatidylserine (15-methyl-hexadecanoyl, iso-C17)  (cytosol)
   MetaNetX MNXR28683

103. isoheptadecanoyl-phosphatidylserine decarboxylase, EC 4.1.1.65
   H+ + Phosphatidylserine (15-methyl-hexadecanoyl, iso-C17) => CO2 + Phosphatidylethanolamine (15-methyl-hexadecanoyl, iso-C17)  (cytosol)
   MetaNetX MNXR28689

104. isoheptadecanoyl-phosphatidic acid phosphatase, EC 3.1.3.4
   H2O + 1,2-diisoheptadecanoyl-sn-glycerol 3-phosphate (15-methyl-hexadecanoyl, iso-C17) => 1,2-Diisoheptadecanoyl-sn-glycerol + phosphate  (cytosol)
   MetaNetX MNXR28695

105. isoheptadecanoyl-Diacylglycerol kinase, EC 2.7.1.107
   1,2-Diisoheptadecanoyl-sn-glycerol + ATP => ADP + H+ + 1,2-diisoheptadecanoyl-sn-glycerol 3-phosphate (15-methyl-hexadecanoyl, iso-C17)  (cytosol)
   Genes: SPAR49_RS08595
   MetaNetX MNXR28710

106. glycerol-3-phosphate cytidylyltransferase, EC 2.7.7.39
   CTP + Glycerol 3-phosphate + H+ => CDPglycerol + Diphosphate  (cytosol)
   MetaNetX MNXR99874

107. Glycerol-3-Phosphate Dehydrogenase (NAD), EC 1.1.1.94
   Glycerol 3-phosphate + NAD+ <=> Dihydroxyacetone phosphate + H+ + NADH  (cytosol)
   Genes: SPAR49_RS14000
   MetaNetX MNXR2438

108. glycerol-3-phosphate dehydrogenase (NADP), EC 1.1.1.94
   Glycerol 3-phosphate + NADP+ => Dihydroxyacetone phosphate + H+ + NADPH  (cytosol)
   Genes: SPAR49_RS14000
   Rhea 11099; KEGG R00844; MetaNetX MNXR99877

109. glycerol 3 phosphate oxidase, EC 1.1.3.21
   Glycerol 3-phosphate + O2 => Dihydroxyacetone phosphate + Hydrogen peroxide  (cytosol)
   Genes: SPAR49_RS14715
   MetaNetX MNXR14674

110. apolipoprotein N acyl transferase, EC 2.3.1.-
   Acetyl-CoA + H2O + 2,3,4,5-Tetrahydrodipicolinate <=> N Acetyl L 2 amino 6 oxopimelate + CoA  (cytosol)
   Genes: 760790.3.93.peg
   MetaNetX MNXR7835

111. diacylglycerol kinase (n-C12:0), EC 2.7.1.107
   1,2-Diacyl-sn-glycerol (didodecanoyl, n-C12:0) + ATP => ADP + H+ + 1,2-didodecanoyl-sn-glycerol 3-phosphate  (cytosol)
   Genes: SPAR49_RS08595
   MetaNetX MNXR94179

112. diacylglycerol kinase (n-C14:0), EC 2.7.1.107
   1,2-Diacyl-sn-glycerol (ditetradecanoyl, n-C14:0) + ATP => ADP + H+ + 1,2-ditetradecanoyl-sn-glycerol 3-phosphate  (cytosol)
   Genes: SPAR49_RS08595
   MetaNetX MNXR94180

113. diacylglycerol kinase (n-C14:1), EC 2.7.1.107
   1,2-Diacyl-sn-glycerol (ditetradec-7-enoyl, n-C14:1) + ATP => ADP + H+ + 1,2-ditetradec-7-enoyl-sn-glycerol 3-phosphate  (cytosol)
   Genes: SPAR49_RS08595
   MetaNetX MNXR94181

114. diacylglycerol kinase (n-C16:0), EC 2.7.1.107
   1,2-Diacyl-sn-glycerol (dihexadecanoyl, n-C16:0) + ATP => ADP + H+ + 1,2-dihexadecanoyl-sn-glycerol 3-phosphate  (cytosol)
   Genes: SPAR49_RS08595
   MetaNetX MNXR82117

115. diacylglycerol kinase (n-C16:1), EC 2.7.1.107
   1,2-Diacyl-sn-glycerol (dihexadec-9-enoyl, n-C16:1) + ATP => ADP + H+ + 1,2-dihexadec-9-enoyl-sn-glycerol 3-phosphate  (cytosol)
   Genes: SPAR49_RS08595
   MetaNetX MNXR94182

116. diacylglycerol kinase (n-C18:1), EC 2.7.1.107
   1,2-Diacyl-sn-glycerol (dioctadec-11-enoyl, n-C18:1) + ATP => ADP + H+ + 1,2-dioctadec-11-enoyl-sn-glycerol 3-phosphate  (cytosol)
   Genes: SPAR49_RS08595
   MetaNetX MNXR94184

117. Glycerophosphodiester Phosphodiesterase (Glycerophosphocholine), EC 3.1.4.2, 3.1.4.46
   sn-Glycero-3-phosphocholine + H2O => Choline + Glycerol 3-phosphate + H+  (cytosol)
   Genes: SPAR49_RS08725
   Rhea 16064; KEGG R01030; MetaNetX MNXR100410

118. Glycerophosphodiester phosphodiesterase (Glycerophosphoethanolamine), EC 3.1.4.46
   sn-Glycero-3-phosphoethanolamine + H2O => Ethanolamine + Glycerol 3-phosphate + H+  (cytosol)
   Genes: SPAR49_RS08725
   MetaNetX MNXR2803

119. Glycerophosphodiester phosphodiesterase (Glycerophosphoglycerol), EC 3.1.4.46
   Glycerophosphoglycerol + H2O => Glycerol 3-phosphate + Glycerol + H+  (cytosol)
   Genes: SPAR49_RS08725
   MetaNetX MNXR69183

120. anteisopentadecanoyl-Diacylglycerol kinase, EC 2.7.1.107
   1,2-Dianteisopentadecanoyl-sn-glycerol + ATP => ADP + H+ + 1,2-dianteisopentadecanoyl-sn-glycerol 3-phosphate (12-methyl-tetradecanoyl, anteiso-C15)  (cytosol)
   Genes: SPAR49_RS08595
   MetaNetX MNXR28714

121. isohexadecanoyl-Diacylglycerol kinase, EC 2.7.1.107
   1,2-Diisohexadecanoyl-sn-glycerol + ATP => ADP + H+ + 1,2-diisohexadecanoyl-sn-glycerol 3-phosphate (14-methyl-pentadecanoyl, iso-C16)  (cytosol)
   Genes: SPAR49_RS08595
   MetaNetX MNXR28715

122. isopentadecanoyl-Diacylglycerol kinase, EC 2.7.1.107
   1,2-Diisopentadecanoyl-sn-glycerol + ATP => ADP + H+ + 1,2-diisopentadecanoyl-sn-glycerol 3-phosphate (13-methyl-tetradecanoyl, iso-C15)  (cytosol)
   Genes: SPAR49_RS08595
   MetaNetX MNXR28713

123. isotetradecanoyl-Diacylglycerol kinase, EC 2.7.1.107
   1,2-Diisotetradecanoyl-sn-glycerol + ATP => ADP + H+ + 1,2-diisotetradecanoyl-sn-glycerol 3-phosphate (12-methyl-tridecanoyl, iso-C14)  (cytosol)
   Genes: SPAR49_RS08595
   MetaNetX MNXR28712

Genes: SPAR49_RS06055, SPAR49_RS11555, 760790.3.93.peg, SPAR49_RS05025, SPAR49_RS08595, SPAR49_RS05335, SPAR49_RS04320, SPAR49_RS07995, SPAR49_RS14000, SPAR49_RS14715, SPAR49_RS05300, SPAR49_RS14720, SPAR49_RS08725, SPAR49_RS13055, SPAR49_RS0103905

Subsystem: Glycerophospholipid metabolism